Path2Models BMID000000141065: Pentose and glucuronate interconversions
Organism: Enterobacter cloacae EcWSU1
27 reactions and 50 genes.
The model assigns no subsystems; reactions are grouped by the KEGG pathway of their KEGG reaction, so a group may be only a fragment of its pathway. Arrows are two-way because the pipeline did not curate directions.

1. D-Ribulose-5-phosphate 3-epimerase (MNXR4653_i), EC 5.1.3.1
   D-xylulose 5-phosphate(2-) ⇌ D-ribulose 5-phosphate(2-)  (intracellular)
   Genes: EcWSU1_04173 or EcWSU1_A076 or MetaCyc_GHCE_4731_MONOMER or MetaCyc_GHCE_4261_MONOMER

2. ATP:D-ribulose 5-phosphotransferase (MNXR35612_i), EC 2.7.1.16, 2.7.1.47
   H(+) + D-ribulose 5-phosphate(2-) + ADP ⇌ ATP + D-Ribulose  (intracellular)
   Genes: EcWSU1_00676

3. 3-dehydro-L-gulonate-6-phosphate carboxy-lyase (MNXR3177_i), EC 4.1.1.85
   H(+) + 3-dehydro-L-gulonate 6-phosphate ⇌ L-xylulose 5-phosphate(2-) + CO(2)  (intracellular)
   Genes: EcWSU1_00155 or EcWSU1_00392 or MetaCyc_GHCE_156_MONOMER or MetaCyc_GHCE_409_MONOMER

4. L-ribulose-5-phosphate 3-epimerase (MNXR5347_i), EC 5.-.-.-, 5.1.3.1, 5.1.3.22
   L-xylulose 5-phosphate(2-) ⇌ L-ribulose 5-phosphate(2-)  (intracellular)
   Genes: EcWSU1_00154 or EcWSU1_00393 or MetaCyc_GHCE_155_MONOMER or MetaCyc_GHCE_410_MONOMER

5. ATP:L-ribulose 5-phosphotransferase (MNXR4587_i), EC 2.7.1.16
   H(+) + ADP + L-ribulose 5-phosphate(2-) ⇌ L-Ribulose + ATP  (intracellular)
   Genes: EcWSU1_00676

6. L-Arabinose aldose-ketose-isomerase (MNXR765_i), EC 5.3.1.4
   L-arabinopyranose ⇌ L-Ribulose  (intracellular)
   Genes: EcWSU1_00675

7. L-ribulose-5-phosphate 4-epimerase (MNXR4588_i), EC 5.1.3.4
   D-xylulose 5-phosphate(2-) ⇌ L-ribulose 5-phosphate(2-)  (intracellular)
   Genes: EcWSU1_00153 or EcWSU1_00674 or EcWSU1_00394 or MetaCyc_GHCE_154_MONOMER or MetaCyc_GHCE_411_MONOMER or MetaCyc_GHCE_695_MONOMER

8. ATP:L-xylulose 5-phosphotransferase (MNXR35658_i), EC 2.7.1.53
   H(+) + L-xylulose 5-phosphate(2-) + ADP ⇌ ATP + L-Xylulose  (intracellular)
   Genes: EcWSU1_00156

9. ATP:L-xylulose 1-phosphotransferase (MNXR59298_i), EC 2.7.1.5
   ATP + L-Xylulose ⇌ ADP + L-Xylulose 1-phosphate  (intracellular)
   Genes: EcWSU1_04456

10. L-xylulose 1-phosphate glycolaldehyde-lyase (glycerone-phosphate-forming) (MNXR59283_i), EC 4.1.2.19
   H(+) + glycolaldehyde + glycerone phosphate ⇌ L-Xylulose 1-phosphate  (intracellular)
   Genes: EcWSU1_04458

11. ATP:3-dehydro-L-gulonate 6-phosphotransferase (MNXR165_i), EC 2.7.1.53
   H(+) + 3-dehydro-L-gulonate 6-phosphate + ADP ⇌ ATP + 3-dehydro-L-gulonate  (intracellular)
   Genes: EcWSU1_00156 or MetaCyc_GHCE_157_MONOMER

12. 3-Dehydro-L-gulonate:NAD+ 2-oxidoreductase (MNXR1722_i), EC 1.1.1.130
   H(+) + NADH(2-) + 2,3-diketogulonate ⇌ 3-dehydro-L-gulonate + NAD(+)  (intracellular)
   Genes: EcWSU1_00160 or MetaCyc_GHCE_161_MONOMER

13. 3-Dehydro-L-gulonate:NADP+ 2-oxidoreductase (MNXR5409_i), EC 1.1.1.130
   H(+) + NADPH + 2,3-diketogulonate ⇌ NADP(+) + 3-dehydro-L-gulonate  (intracellular)
   Genes: EcWSU1_00160

14. UDP-glucose:NAD+ 6-oxidoreductase (MNXR24865_i), EC 1.1.1.22
   H2O + UDP-D-glucose(2-) + 2 NAD(+) ⇌ 3 H(+) + 2 NADH(2-) + UDP-alpha-D-glucuronate(3-)  (intracellular)
   Genes: EcWSU1_02955 or MetaCyc_GHCE_3013_MONOMER

15. D-Mannonate:NAD+ 5-oxidoreductase (MNXR3421_i), EC 1.1.1.57
   H(+) + NADH(2-) + D-fructuronate ⇌ D-mannonate + NAD(+)  (intracellular)
   Genes: EcWSU1_02018

16. D-mannonate hydro-lyase (MNXR3617_i), EC 4.2.1.8
   H2O + 2-dehydro-3-deoxy-D-gluconate ⇌ D-mannonate  (intracellular)
   Genes: EcWSU1_03083 or MetaCyc_GHCE_3141_MONOMER or MetaCyc_GHCE_3987_MONOMER

17. D-Altronate:NAD+ 3-oxidoreductase (MNXR32450_i), EC 1.1.1.57, 1.1.1.58
   H(+) + NADH(2-) + D-Tagaturonate ⇌ D-altronate + NAD(+)  (intracellular)
   Genes: EcWSU1_02189

18. D-altronate hydro-lyase (2-dehydro-3-deoxy-D-gluconate-forming) (MNXR686_i), EC 4.2.1.7
   H2O + 2-dehydro-3-deoxy-D-gluconate ⇌ D-altronate  (intracellular)
   Genes: EcWSU1_03907 or MetaCyc_GHCE_3987_MONOMER

19. 2-Dehydro-3-deoxy-D-gluconate:NAD+ 5-oxidoreductase (MNXR6834_i), EC 1.1.1.125, 1.1.1.127
   H(+) + NADH(2-) + 3-deoxy-D-glycero-hexo-2,5-diulosonate ⇌ 2-dehydro-3-deoxy-D-gluconate + NAD(+)  (intracellular)
   Genes: EcWSU1_01800 or EcWSU1_03653 or MetaCyc_GHCE_1846_MONOMER or MetaCyc_GHCE_3730_MONOMER

20. ATP:D-xylulose 5-phosphotransferase (MNXR35620_i), EC 2.7.1.17
   H(+) + D-xylulose 5-phosphate(2-) + ADP ⇌ ATP + D-Xylulose  (intracellular)
   Genes: EcWSU1_00172

21. D-xylose aldose-ketose-isomerase (MNXR32596_i), EC 5.3.1.5
   D-xylose ⇌ D-Xylulose  (intracellular)
   Genes: EcWSU1_00171

22. UTP:alpha-D-glucose-1-phosphate uridylyltransferase (MNXR37123_i), EC 2.7.7.9
   H(+) + diphosphate(3-) + UDP-D-glucose(2-) ⇌ H(+) + UTP (3-) + alpha-D-glucose 1-phosphate(2-)  (intracellular)
   Genes: EcWSU1_02591 or EcWSU1_02965 or MetaCyc_GHCE_2640_MONOMER or MetaCyc_GHCE_3023_MONOMER

23. D-glucuronate aldose-ketose-isomerase (MNXR2849_i), EC 5.3.1.12
   D-glucopyranuronate ⇌ D-fructuronate  (intracellular)
   Genes: EcWSU1_03908

24. D-Galacturonate aldose-ketose-isomerase (MNXR55612_i), EC 5.3.1.12
   D-Tagaturonate ⇌ alpha-D-galacturonate  (intracellular)
   Genes: EcWSU1_03908

25. Pectin pectylhydrolase (MNXR35715_i), EC 3.1.1.11
   H2O + a pectin ⇌ methanol + Pectate  (intracellular)
   Genes: EcWSU1_01310

26. 4-(4-deoxy-alpha-D-galact-4-enuronosyl)-D-galacturonate lyase (MNXR7141_i), EC 4.2.2.6
   2 5-dehydro-4-deoxy-D-glucuronate ⇌ 4-(4-deoxy-alpha-D-gluc-4-enuronosyl)-D-galacturonate  (intracellular)
   Genes: EcWSU1_03656 or MetaCyc_GHCE_3733_MONOMER

27. 5-Dehydro-4-deoxy-D-glucuronate ketol-isomerase (MNXR6566_i), EC 5.3.1.17
   5-dehydro-4-deoxy-D-glucuronate ⇌ 3-deoxy-D-glycero-hexo-2,5-diulosonate  (intracellular)
   Genes: EcWSU1_03655 or MetaCyc_GHCE_3732_MONOMER